One subsystem of FSW8-bin-1_model_KBase_model (celawson87/reverseEcology), a genome-scale metabolic model of an organism or community that the file does not name: 9 reactions and 8 genes.
The model file names no subsystems; reactions are grouped by the subsystem or pathway that their identifiers have in BiGG, VMH, KEGG or MetaCyc, so a group may be only a fragment of its pathway.

1. ATP:nicotinamide-nucleotide adenylyltransferase, EC 2.7.7.1, 2.7.7.18
   ATP + Nicotinate ribonucleotide <=> PPi + Deamido-NAD  (cytosol_0)
   Genes: ((FSW8-bin-1.genome.CDS.1699)) or ((FSW8-bin-1.genome.CDS.1699))

2. Deamido-NAD+:L-glutamine amido-ligase (AMP-forming), EC 6.3.5.1
   H2O + ATP + L-Glutamine + Deamido-NAD => NAD + PPi + AMP + L-Glutamate + 2 H+  (cytosol_0)
   Genes: FSW8-bin-1.genome.CDS.2143

3. deamido NAD ammonia ligase AMP forming, EC 6.3.1.5, 6.3.5.1
   ATP + NH3 + Deamido-NAD => NAD + PPi + AMP + 2 H+  (cytosol_0)
   Genes: FSW8-bin-1.genome.CDS.2143

4. N-Ribosylnicotinamide:orthophosphate ribosyltransferase, EC 2.4.2.1
   Phosphate + N-Ribosylnicotinamide <=> H+ + Nicotinamide + Ribose 1-phosphate  (cytosol_0)
   Genes: FSW8-bin-1.genome.CDS.2451

5. Nicotinate D-ribonucleoside:orthophosphate ribosyltransferase, EC 2.4.2.1
   Phosphate + Nicotinate D-ribonucleoside <=> H+ + Niacin + Ribose 1-phosphate  (cytosol_0)
   Genes: FSW8-bin-1.genome.CDS.2451

6. NADPH:NAD+ oxidoreductase (B-specific), EC 1.6.1.1, 1.6.1.2, 1.6.1.3
   NAD + NADPH <=> NADH + NADP  (cytosol_0)
   Genes: ((FSW8-bin-1.genome.CDS.2065 or FSW8-bin-1.genome.CDS.2064)) or ((FSW8-bin-1.genome.CDS.2063))

7. ATP:N-ribosylnicotinamide 5'-phosphotransferase, EC 2.7.1.22
   ATP + N-Ribosylnicotinamide <=> ADP + H+ + Nicotinamide ribonucleotide  (cytosol_0)
   Genes: FSW8-bin-1.genome.CDS.1681

8. ATP:nicotinamide-nucleotide adenylyltransferase, EC 2.7.7.1, 2.7.7.18
   ATP + Nicotinamide ribonucleotide <=> NAD + PPi  (cytosol_0)
   Genes: FSW8-bin-1.genome.CDS.1699

9. ATP:NAD+ 2'-phosphotransferase, EC 2.7.1.23
   ATP + NAD <=> NADP + ADP + H+  (cytosol_0)
   Genes: FSW8-bin-1.genome.CDS.1568

Genes: FSW8-bin-1.genome.CDS.2143, FSW8-bin-1.genome.CDS.1699, FSW8-bin-1.genome.CDS.2451, FSW8-bin-1.genome.CDS.2065, FSW8-bin-1.genome.CDS.2064, FSW8-bin-1.genome.CDS.2063, FSW8-bin-1.genome.CDS.1681, FSW8-bin-1.genome.CDS.1568

Subsystem: Nicotinate and nicotinamide metabolism